Cardiolipin Biosynthesis CL(18:2(9Z,12Z)/20:3(11Z,14Z,17Z)/16:0/18:0) (SMP0658113)

Organism: Rattus norvegicus
Category: Metabolite Pathway / Metabolic
Propagated by homology from SMP0218132

Description
Cardiolipin (CL) is an important component of the inner mitochondrial membrane where it constitutes about 20% of the total lipid composition. It is essential for the optimal function of numerous enzymes that are involved in mitochondrial energy metabolism (Wikipedia). Cardiolipin biosynthesis occurs mainly in the mitochondria, but there also exists an alternative synthesis route for CDP-diacylglycerol that takes place in the endoplasmic reticulum. This second route may supplement this pathway. All membrane-localized enzymes are coloured dark green in the image. First, dihydroxyacetone phosphate (or glycerone phosphate) from glycolysis is used by the cytosolic enzyme glycerol-3-phosphate dehydrogenase [NAD(+)] to synthesize sn-glycerol 3-phosphate. Second, the mitochondrial outer membrane enzyme glycerol-3-phosphate acyltransferase esterifies an acyl-group to the sn-1 position of sn-glycerol 3-phosphate to form 1-acyl-sn-glycerol 3-phosphate (lysophosphatidic acid or LPA). Third, the enzyme 1-acyl-sn-glycerol-3-phosphate acyltransferase converts LPA into phosphatidic acid (PA or 1,2-diacyl-sn-glycerol 3-phosphate) by esterifying an acyl-group to the sn-2 position of the glycerol backbone. PA is then transferred to the inner mitochondrial membrane to continue cardiolipin synthesis. Fourth, magnesium-dependent phosphatidate cytidylyltransferase catalyzes the conversion of PA into CDP-diacylglycerol. Fifth, CDP-diacylglycerol--glycerol-3-phosphate 3-phosphatidyltransferase synthesizes phosphatidylglycerophosphate (PGP). Sixth, phosphatidylglycerophosphatase and protein-tyrosine phosphatase dephosphorylates PGP to form phosphatidylglycerol (PG). Last, cardiolipin synthase catalyzes the synthesis of cardiolipin by transferring a phosphatidyl group from a second CDP-diacylglycerol to PG. It requires a divalent metal cation cofactor.

References
PMID 15057822, PMID 22673903, PMID 15489334, PMID 15632090